Listeria_monocytogenes_FSL_R2_561 (opencobra/cobratoolbox): Nucleotide salvage pathway
Organism: Listeria monocytogenes
4 reactions and 5 genes.

1. adenine phosphoribosyltransferase (ADPT), EC 2.4.2.7, 2.4.2.8
   Adenine + 5-Phospho-alpha-D-ribose 1-diphosphate => AMP + Diphosphate  (cytosol)
   Genes: 393126.8.peg.1604

2. guanine phosphoribosyltransferase (GUAPRT), EC 2.4.2.22, 2.4.2.7, 2.4.2.8
   5-Phospho-alpha-D-ribose 1-diphosphate + Guanine => Diphosphate + GMP  (cytosol)
   Genes: 393126.8.peg.221

3. hypoxanthine phosphoribosyltransferase (Hypoxanthine) (HXPRT), EC 2.4.2.8
   Hypoxanthine + 5-Phospho-alpha-D-ribose 1-diphosphate => Diphosphate + IMP  (cytosol)
   Genes: 393126.8.peg.221

4. uracil phosphoribosyltransferase (UPPRT), EC 2.4.2.9
   5-Phospho-alpha-D-ribose 1-diphosphate + uracil => Diphosphate + UMP  (cytosol)
   Genes: (393126.8.peg.2628 or 393126.8.peg.1926 or 393126.8.peg.2629) and 393126.8.peg.1926

Genes: 393126.8.peg.1604, 393126.8.peg.221, 393126.8.peg.2628, 393126.8.peg.1926, 393126.8.peg.2629